Pyruvate metabolism in Streptococcus sp. HSISS3
Subsystem of 1316412.3 (emmamglass/PATHGENN), a genome-scale metabolic model of Streptococcus sp. HSISS3. It holds 7 reactions and 15 genes.
The model file names no subsystems; reactions are grouped by the subsystem or pathway that their identifiers have in BiGG, VMH, KEGG or MetaCyc, so a group may be only a fragment of its pathway.
The model names genes by KEGG entries, such as ssr:SALIVB_1191. These are probably homologs, not this organism's own genes.

1. NTP:pyruvate O2-phosphotransferase (rxn01667_c), EC 2.7.1.40
   NTP + Pyruvate ⇌ NDP + Phosphoenolpyruvate + H+  (cytosol)
   Genes: ssr:SALIVB_1191

2. Phosphoenolpyruvate Carboxylase (rxn32421_c), EC 4.1.1.31
   H2O + CO2 + Phosphoenolpyruvate ⇌ Phosphate + Oxaloacetate + H+  (cytosol)
   Genes: seqi:A6J79_06740 or ssr:SALIVB_1313

3. (R)-S-Lactoylglutathione methylglyoxal-lyase (isomerizing) (rxn38132_c), EC 4.4.1.5
   (R)-S-Lactoylglutathione ⇌ GSH + 2-Oxopropanal  (cytosol)
   Genes: mmed:Mame_04769 or stc:str1532

4. Glyoxalase Ii (rxn33079_c), EC 3.1.2.6
   H2O + (R)-S-Lactoylglutathione ⇌ D-Lactate + GSH + H+  (cytosol)
   Genes: phx:KGNDJEFE_00345 or ccb:Clocel_2069 or seqi:A6J79_08790 or cbn:CbC4_1067 or sbac:BVH56_00405 or pmic:NW74_03580

5. Pyruvate Formate Lyase (rxn34258_c), EC 2.3.1.54
   CoA + Pyruvate ⇌ Acetyl-CoA + Formate  (cytosol)
   Genes: ssr:SALIVB_1775 or stc:str1657

6. Pyruvate:oxygen 2-oxidoreductase (phosphorylating) (rxn00152_c), EC 1.2.3.3
   O2 + Phosphate + Pyruvate + H+ → Acetylphosphate + CO2 + H2O2  (cytosol)
   Genes: ssah:HSISS4_00987

7. Acylphosphatase (rxn34196_c), EC 3.6.1.7
   Acetylphosphate + H2O → Acetate + Phosphate + H+  (cytosol)
   Genes: ssr:SALIVB_0266

Genes: ssr:SALIVB_0266, ssr:SALIVB_1191, seqi:A6J79_06740, ssr:SALIVB_1313, mmed:Mame_04769, stc:str1532, ssr:SALIVB_1775, stc:str1657, phx:KGNDJEFE_00345, ccb:Clocel_2069, seqi:A6J79_08790, cbn:CbC4_1067, sbac:BVH56_00405, pmic:NW74_03580, ssah:HSISS4_00987